Gut microbiome atlas model msp_0498: Glycolysis / Gluconeogenesis
Organism: Ruminococcus sp. CAG:488 (metagenomic species pangenome msp_0498)
24 reactions.
The model file names no subsystems; reactions are grouped by the subsystem or pathway that their identifiers have in BiGG, VMH, KEGG or MetaCyc, so a group may be only a fragment of its pathway.

1. Acetate:CoA ligase (ADP-forming) (rxn00172), EC 6.2.1.13
   ATP + CoA + Acetate ⇌ ADP + Phosphate + Acetyl-CoA  (cytosol)

2. Acetate:CoA ligase (AMP-forming) (rxn00175), EC 6.2.1.1
   ATP + CoA + Acetate + H+ → PPi + AMP + Acetyl-CoA  (cytosol)

3. GTP:oxaloacetate carboxy-lyase (transphosphorylating) (rxn00305), EC 4.1.1.32
   Oxaloacetate + GTP + H+ → CO2 + GDP + Phosphoenolpyruvate  (cytosol)

4. ATP:pyruvate O2-phosphotransferase (rxn00148), EC 2.7.1.40
   ADP + Phosphoenolpyruvate → ATP + Pyruvate  (cytosol)

5. pyruvate:thiamin diphosphate acetaldehydetransferase (rxn00011), EC 1.2.4.1, 2.2.1.6, 4.1.1.1
   Pyruvate + TPP + H+ → CO2 + 2-Hydroxyethyl-ThPP  (cytosol)

6. (S)-Lactate:NAD+ oxidoreductase (rxn00499), EC 1.1.1.27
   NADH + Pyruvate + H+ → NAD + L-Lactate  (cytosol)

7. pyruvate:ferredoxin 2-oxidoreductase (CoA-acetylating) (rxn13974), EC 1.2.7.1
   CoA + Pyruvate + 2 Oxidizedferredoxin → CO2 + Acetyl-CoA + 2 H+ + 2 Reducedferredoxin  (cytosol)

8. 2-Phospho-D-glycerate hydro-lyase (rxn00459), EC 4.2.1.11
   2-Phospho-D-glycerate ⇌ H2O + Phosphoenolpyruvate  (cytosol)

9. ITP:oxaloacetate carboxy-lyase (transphosphorylating) (rxn00519), EC 4.1.1.32
   Oxaloacetate + H+ + ITP → CO2 + Phosphoenolpyruvate + IDP  (cytosol)

10. Ethanol:NAD+ oxidoreductase (rxn00543), EC 1.1.1.1, 1.1.1.71
   NAD + Ethanol ⇌ NADH + H+ + Acetaldehyde  (cytosol)

11. alpha-D-Glucose 1-phosphate 1,6-phosphomutase (rxn00704), EC 5.4.2.2, 5.4.2.5
   Glucose-1-phosphate ⇌ D-glucose-6-phosphate  (cytosol)

12. alpha-D-Glucose 6-phosphate ketol-isomerase (rxn01977), EC 5.1.3.15, 5.3.1.9
   D-glucose-6-phosphate ⇌ beta-D-Glucose 6-phosphate  (cytosol)

13. beta-D-Glucose 6-phosphate ketol-isomerase (rxn02380), EC 5.3.1.9
   beta-D-Glucose 6-phosphate ⇌ D-fructose-6-phosphate  (cytosol)

14. D-Glyceraldehyde-3-phosphate ketol-isomerase (rxn00747), EC 5.3.1.1
   Glyceraldehyde3-phosphate ⇌ Glycerone-phosphate  (cytosol)

15. D-Glyceraldehyde-3-phosphate:NAD+ oxidoreductase(phosphorylating) (rxn00781), EC 1.2.1.12, 1.2.1.13, 1.2.1.59
   NAD + Phosphate + Glyceraldehyde3-phosphate ⇌ NADH + 1,3-Bisphospho-D-glycerate  (cytosol)

16. ATP:3-phospho-D-glycerate 1-phosphotransferase (rxn01100), EC 2.7.2.3
   ADP + 1,3-Bisphospho-D-glycerate → ATP + H+ + 3-Phosphoglycerate  (cytosol)

17. 2-Phospho-D-glycerate 2,3-phosphomutase (rxn01106), EC 5.4.2.1, 5.4.2.4
   2-Phospho-D-glycerate ⇌ 3-Phosphoglycerate  (cytosol)

18. alpha-D-Glucose 1-epimerase (rxn01171), EC 5.1.3.3
   D-Glucose ⇌ beta-D-Glucose  (cytosol)

19. ATP:D-glucose 6-phosphotransferase (rxn01169), EC 2.7.1.1, 2.7.1.2
   ATP + beta-D-Glucose → ADP + beta-D-Glucose 6-phosphate  (cytosol)

20. Protein-N(pai)-phosphohistidine:sugar N(pai)-phosphotransferase (rxn06231), EC 2.7.1.69
   D-Glucose + H+ + Protein N-pros-phosphohistidine → D-glucose-6-phosphate + Protein histidine  (cytosol)

21. Protein-N(pai)-phosphohistidine:sugar N(pai)-phosphotransferase (rxn06678), EC 2.7.1.69
   H+ + Salicin + Protein N-pros-phosphohistidine → Salicin-6P + Protein histidine  (cytosol)

22. Salicin 6-phosphate glucohydrolase (rxn03482), EC 3.2.1.86
   H2O + Salicin-6P → beta-D-Glucose 6-phosphate + Saligenin  (cytosol)

23. Protein-N(pai)-phosphohistidine:sugar N(pai)-phosphotransferase (rxn06860), EC 2.7.1.69
   H+ + Ursin + Protein N-pros-phosphohistidine → Arbutin-6P + Protein histidine  (cytosol)

24. Arbutin 6-phosphate glucohydrolase (rxn03481), EC 3.2.1.86
   H2O + Arbutin-6P → Quinol + beta-D-Glucose 6-phosphate  (cytosol)